Pathway: Glycerolipid metabolism - Staphylococcus aureus subsp. aureus CN1 (CA-MRSA)
KEGG pathway saun00561
Organism: Staphylococcus aureus subsp. aureus CN1 (CA-MRSA) (Prokaryotes > Bacteria > Bacilli > Staphylococcus)
Derived from the reference map by orthology, which does not show that the pathway is active here.
Class: Metabolism > Lipid metabolism

Acylglycerol degradation (module M00098, partly present):
1) Triacylglycerol => 1,2-Diacyl-sn-glycerol. Triacylglycerol + H2O <=> 1,2-Diacyl-sn-glycerol + Fatty acid (R02250, EC 3.1.1.3). Catalysed by triacylglycerol lipase: SAKOR_00314, SAKOR_02673.
2) 1,2-Diacyl-sn-glycerol => 1-Acylglycerol. 1,2-Diacyl-sn-glycerol + H2O <=> 1-Acylglycerol + Fatty acid (R02687, EC 3.1.1.3). Catalysed by triacylglycerol lipase: SAKOR_00314, SAKOR_02673.
3) 1-Acylglycerol => Glycerol. Reaction R01351. No gene is listed for this step.

Further reactions:
- 1-Acyl-sn-glycerol 3-phosphate => Phosphatidate. Phosphatidate + CoA <=> 1-Acyl-sn-glycerol 3-phosphate + Acyl-CoA (R02241, EC 2.3.1.51). Catalysed by 1-acyl-sn-glycerol-3-phosphate acyltransferase: SAKOR_01668.
- Glycerol => sn-Glycerol 3-phosphate. ATP + Glycerol <=> ADP + sn-Glycerol 3-phosphate (R00847, EC 2.7.1.30). Catalysed by glycerol kinase: SAKOR_01227.
- Acyl phosphate + sn-Glycerol 3-phosphate => 1-Acyl-sn-glycerol 3-phosphate. Acyl phosphate + sn-Glycerol 3-phosphate <=> 1-Acyl-sn-glycerol 3-phosphate + Orthophosphate (R12241, EC 2.3.1.275). Catalysed by acyl phosphate:glycerol-3-phosphate acyltransferase: SAKOR_01290.
- 1,2-Diacyl-sn-glycerol => Phosphatidate. ATP + 1,2-Diacyl-sn-glycerol <=> ADP + Phosphatidate (R02240, EC 2.7.1.107). Catalysed by diacylglycerol kinase (ATP): SAKOR_01857.
- 1,2-Diacyl-sn-glycerol => 3-D-Glucosyl-1,2-diacylglycerol. UDP-glucose + 1,2-Diacyl-sn-glycerol <=> UDP + 3-D-Glucosyl-1,2-diacylglycerol (R02689, EC 2.4.1.315). Catalysed by processive 1,2-diacylglycerol beta-glucosyltransferase: SAKOR_00935.
- 3-D-Glucosyl-1,2-diacylglycerol => Diglucosyldiacylglycerol. 3-D-Glucosyl-1,2-diacylglycerol + UDP-glucose <=> Diglucosyldiacylglycerol + UDP (R04377, EC 2.4.1.315). Catalysed by processive 1,2-diacylglycerol beta-glucosyltransferase: SAKOR_00935.
- Diglucosyldiacylglycerol => Glycerophosphoglycoglycerolipid. Phosphatidylglycerol + Diglucosyldiacylglycerol <=> 1,2-Diacyl-sn-glycerol + Glycerophosphoglycoglycerolipid (R05081, EC 2.7.8.20). Catalysed by lipoteichoic acid synthase: SAKOR_00716.
- alpha-Kojibiosyldiacylglycerol => Glycerophosphoglycoglycerolipid. Phosphatidylglycerol + alpha-Kojibiosyldiacylglycerol <=> 1,2-Diacyl-sn-glycerol + Glycerophosphoglycoglycerolipid (R10849, EC 2.7.8.20). Catalysed by lipoteichoic acid synthase: SAKOR_00716.
- Glycerone => Glycerone phosphate. Phosphoenolpyruvate + Glycerone <=> Pyruvate + Glycerone phosphate (R01012, EC 2.7.1.121). Catalysed by phosphoenolpyruvate---glycerone phosphotransferase subunit DhaK: SAKOR_00644; phosphoenolpyruvate---glycerone phosphotransferase subunit DhaL: SAKOR_00645; phosphoenolpyruvate---glycerone phosphotransferase subunit DhaM: SAKOR_00646.
- D-Glyceraldehyde <=> D-Glycerate. D-Glyceraldehyde + NAD+ + H2O <=> D-Glycerate + NADH + H+ (R01752, EC 1.2.1.3). Catalysed by aldehyde dehydrogenase (NAD+): SAKOR_00147, SAKOR_02089.
- D-Glycerate => 2-Phospho-D-glycerate. D-Glycerate + ATP <=> 2-Phospho-D-glycerate + ADP (R08572, EC 2.7.1.165). Catalysed by glycerate 2-kinase: SAKOR_00744, SAKOR_02416.
- Acyl-[acyl-carrier protein] => Acyl phosphate. Acyl-[acyl-carrier protein] + Orthophosphate <=> Acyl phosphate + Acyl-carrier protein (R12240, EC 2.3.1.274). Catalysed by phosphate acyltransferase: SAKOR_01156.

Compounds on the reference map, across all species:
UDP-glucose; Acyl-CoA; sn-Glycerol 3-phosphate; D-Glucose 1-phosphate; Glycerone phosphate; Glycerol; Fatty acid; Acyl-[acyl-carrier protein]; Glycerone; 3-Phospho-D-glycerate; D-Glycerate; Phosphatidate; Triacylglycerol; D-Glyceraldehyde; 2-Phospho-D-glycerate; 1,2-Diacyl-sn-glycerol; 1-Acyl-sn-glycerol 3-phosphate; 3-Hydroxypropanal; 1-Acylglycerol; Acyl phosphate; Propane-1,3-diol; 1,2-Diacyl-3-beta-D-galactosyl-sn-glycerol; 3-D-Glucosyl-1,2-diacylglycerol; 2-Acyl-3-O-(beta-D-galactosyl)-sn-glycerol; 1,2-Diacyl-3-[3-(alpha-D-N-acetylneuraminyl)-beta-D-galactosyl]-sn-glycerol; 3-beta-D-Galactosyl-sn-glycerol; Digalactosyl-diacylglycerol; Acyl1-monogalactosyl-diacylglycerol; Diglucosyldiacylglycerol; Glycerophosphoglycoglycerolipid; Lipoteichoic acid; 1,2-Diacyl-3-alpha-D-glucosyl-sn-glycerol; alpha-Kojibiosyldiacylglycerol; UDP-6-sulfoquinovose; Sulfoquinovosyldiacylglycerol; Glycerophosphoglycoglycerolipid; Lipoteichoic acid; 1,2-Diacyl-3-O-[beta-D-galactosyl-(1->6)-beta-D-galactosyl]-sn-glycerol

Related pathways:
- Glycolysis / Gluconeogenesis; Fatty acid degradation; Glycerophospholipid metabolism
